Andres (Talon-Jost/SynCom): 4-methylcatechol degradation (ortho cleavage)
Organism: an organism or community that the file does not name
20 reactions and 5 genes.

1. 2-Chloro-2,5-dihydro-5-oxofuran-2-acetate lyase (decyclizing), EC 5.5.1.7
   2-Chloro-5-oxo-2,5-dihydrofuran-2-acetate ⇌ H+ + 3-Chloro-cis,cis-muconate  (cytosol)
   Genes: gnl_DSMZ_unitig_0_quiver_consensus_4489584_4488469

2. rxn06910, EC 5.5.1.7
   3-Chloro-cis,cis-muconate ⇌ 4-Carboxymethylenebut-2-en-4-olide + Cl-  (cytosol)
   Genes: gnl_DSMZ_unitig_0_quiver_consensus_4489584_4488469

3. rxn03693, EC 5.5.1.7
   Cl- + trans-2-Chlorodienelactone ⇌ 2,5-Dichloro-cis,cis-muconate  (cytosol)
   Genes: gnl_DSMZ_unitig_0_quiver_consensus_4489584_4488469

4. 2-chloro-2,5-dihydro-5-oxofuran-2-acetate lyase, EC 5.5.1.7
   2,3,5-Trichloro-cis,cis-muconate ⇌ Cl- + 2,5-Dichloro-carboxymethylenebut-2-en-4-olide  (cytosol)
   Genes: gnl_DSMZ_unitig_0_quiver_consensus_4489584_4488469

5. 2-chloro-2,5-dihydro-5-oxofuran-2-acetate lyase (decyclizing), EC 5.5.1.7
   2-Chloro-cis,cis-muconate ⇌ Cl- + trans-4-Carboxymethylenebut-2-en-4-olide  (cytosol)
   Genes: gnl_DSMZ_unitig_0_quiver_consensus_4489584_4488469

6. 2,3,5-trichlorodienelactone lyase (decyclizing), EC 5.5.1.7
   Tetrachloro-cis,cis-muconate ⇌ Cl- + 2,3,5-Trichlorodienelactone  (cytosol)
   Genes: gnl_DSMZ_unitig_0_quiver_consensus_4489584_4488469

7. chloromuconate cycloisomerase, EC 5.5.1.7
   3,5-Dichloro-2-methylmuconolactone ⇌ H+ + Cl- + 3-Chloro-2-methyldienelactone  (cytosol)
   Genes: gnl_DSMZ_unitig_0_quiver_consensus_4489584_4488469

8. chloromuconate cycloisomerase, EC 5.5.1.7
   3,5-Dichloro-2-methylmuconate ⇌ Cl- + 2-Chloro-5-methyl-cis-dienelactone  (cytosol)
   Genes: gnl_DSMZ_unitig_0_quiver_consensus_4489584_4488469

9. 5-oxo-2,5-dihydrofuran-2-acetate delta3-delat2-isomerase, EC 5.3.3.4
   Muconolactone ⇌ 3-oxoadipate-enol-lactone  (cytosol)

10. 4-Carboxymethylbut-3-en-4-olide enol-lactonohydrolase, EC 3.1.1.24
   H2O + 3-oxoadipate-enol-lactone → H+ + 3-Oxoadipate  (cytosol)
   Genes: gnl_DSMZ_unitig_0_quiver_consensus_1517593_1518330

11. Succinyl-CoA:3-oxoadipate CoA-transferase, EC 2.8.3.6
   Succinyl-CoA + 3-Oxoadipate ⇌ Succinate + 3-Oxoadipyl-CoA  (cytosol)
   Genes: gnl_DSMZ_unitig_0_quiver_consensus_1511890_1512726 and gnl_DSMZ_unitig_0_quiver_consensus_2323139_2321790

12. Succinyl-CoA:acetyl-CoA C-acyltransferase, EC 2.3.1.16
   CoA + 3-Oxoadipyl-CoA → Acetyl-CoA + Succinyl-CoA  (cytosol)
   Genes: gnl_DSMZ_unitig_0_quiver_consensus_3199167_3200423

13. mucolactone isomerase, EC 5.3.3.4
   mucolactone ⇌ 3-oxoadipate-enol-lactone  (cytosol)

14. (S)-5-oxo-2,5-dihydrofuran-2-acetate delta3-delat2-isomerase, EC 5.3.3.4
   (+)-Muconolactone ⇌ 3-oxoadipate-enol-lactone  (cytosol)

15. 4-Carboxymethyl-4-methylbut-2-en-1,4-olide methylmutase, EC 5.4.99.14
   4-Methylmuconolactone ⇌ 3-Methylmuconolactone  (cytosol)

16. 3-methyl-5-oxo-2,5-dihydrofuran-2-acetate delta3-delat2-isomerase, EC 5.3.3.4
   3-Methylmuconolactone ⇌ 4-Methyl-3-oxoadipate-enol-lactone  (cytosol)

17. R09226, EC 3.1.1.24
   H2O + 4-Methyl-3-oxoadipate-enol-lactone → H+ + 4-Methyl-3-oxoadipate  (cytosol)
   Genes: gnl_DSMZ_unitig_0_quiver_consensus_1517593_1518330

18. 4-Methylmuconolactone lyase (decyclizing), EC 5.5.1.1
   4-Methylmuconolactone ⇌ H+ + 3-Methyl-cis,cis-muconate  (cytosol)
   Genes: gnl_DSMZ_unitig_0_quiver_consensus_4489584_4488469

19. 5-fluoromuconolactone lyase (decyclizing), EC 5.5.1.7
   H+ + 2-Fluoro-cis,cis-muconate → 5-Fluoromuconolactone  (cytosol)
   Genes: gnl_DSMZ_unitig_0_quiver_consensus_4489584_4488469

20. chloromuconate chloromuconate, EC 5.5.1.7
   H+ + 3,5-Dichloro-2-methylmuconate ⇌ 3,5-Dichloro-2-methylmuconolactone  (cytosol)
   Genes: gnl_DSMZ_unitig_0_quiver_consensus_4489584_4488469

Genes: gnl_DSMZ_unitig_0_quiver_consensus_3199167_3200423, gnl_DSMZ_unitig_0_quiver_consensus_1511890_1512726, gnl_DSMZ_unitig_0_quiver_consensus_2323139_2321790, gnl_DSMZ_unitig_0_quiver_consensus_1517593_1518330, gnl_DSMZ_unitig_0_quiver_consensus_4489584_4488469